AGORA2 Streptococcus agalactiae GB00226, a genome-scale metabolic model of Streptococcus agalactiae GB00226: subsystems with one or two reactions

1. 4-oxalocrotonate tautomerase, EC 5.3.2.6
   2-Hydroxymuconate <-> 4-Oxalocrotonate  (cytosol)
   Genes: SAG0318_RS117265
2. 4-carboxymuconolactone decarboxylase, EC 4.1.1.44
   2-Carboxy-2,5-dihydro-5-oxofuran-2-acetate + H+ -> 5-Oxo-4,5-dihydrofuran-2-acetate + CO2  (cytosol)
   Genes: QOR44_RS02390 or SAG0318_RS111485
Subsystem: Benzoate degradation

1. 2-Isopentenyl-diphosphate:ATP delta2-isopentenyltransferase
   ATP + Dimethylallyl diphosphate + H+ <-> Isopentenyladenosine-5-triphosphate + Diphosphate  (cytosol)
   Genes: folP or SAG0318_RS117440
2. 2-Isopentenyl-diphosphate:ADP delta2-isopentenyltransferase
   ADP + Dimethylallyl diphosphate + H+ <-> Isopnetenyladenosine-5-diphosphate + Diphosphate  (cytosol)
   Genes: folP or SAG0318_RS117440
Subsystem: Zeatin biosynthesis

1. (3S)-3-Hydroxyacyl-CoA:NAD+ oxidoreductase
   (Hydroxymethylphenyl)succinyl-CoA + NAD+ <-> Benzoylsuccinyl-CoA + H+ + NADH  (cytosol)
   Genes: SAG0318_RS114240
2. 4-Carboxymethyl-4-methylbut-2-en-1,4-olide methylmutase
   4-Methylmuconolactone <-> 3-Methylmuconolactone  (cytosol)
   Genes: WP_001182532.1
Subsystem: Toluene degradation

1. 3-Hydroxypropionyl-CoA hydro-lyase
   3-hydroxypropanoyl-CoA(4-) <-> H2O + acryloyl-CoA(4-)  (cytosol)
   Genes: WP_000667365.1
Subsystem: Carbon fixation pathways in prokaryotes

1. UDP-apiose:apigenin 7-O-beta-D-glucoside 2-O-beta-D-apiofuranosyltransferase
   Apigenin 7-O-beta-D-glucoside + UDP-apiose <-> Apigenin 7-O-[beta-D-apiosyl-(1->2)-beta-D-glucoside] + H+ + UDP  (cytosol)
   Genes: SAG0318_RS121050
2. Digalacturonate hydrolase
   Digalacturonate + H2O <-> 2 D-Galacturonate  (cytosol)
   Genes: SAG0318_RS113365
Subsystem: Plant polysaccharide degradation

1. CMP-N-acetylneuraminate:alpha-N-acetylneuraminyl-2,3-beta-D-galactoside alpha-2,8-N-acetylneuraminyltransferase
   CMP-N-acetyl-beta-neuraminate(2-) + alpha-N-acetylneuraminosyl-(2->3)-beta-D-galactosyl-(1->4)-beta-D-glucosylceramide(1-) <-> CMP + GD3 + H+  (cytosol)
   Genes: SAG0318_RS112855
2. CMP-N-acetylneuraminate:alpha-N-acetylneuraminyl-2,3-beta-D-galactoside alpha-2,8-N-acetylneuraminyltransferase
   alpha-N-Acetylneuraminyl-2,3-beta-D-galactosyl-R + CMP-N-acetyl-beta-neuraminate(2-) <-> alpha-N-Acetylneuraminyl-2,8-alpha-N-acetylneuraminyl-2,3-beta-D- galactosyl-R + CMP + H+  (cytosol)
   Genes: SAG0318_RS112855
Subsystem: N-glycan degradation

1. L-ascorbate 6-phosphate lactonase, EC 3.1.1.-
   L-ascorbate-6-phosphate + H2O -> 3-keto-L-gulonate-6-phosphate + H+  (cytosol)
   Genes: SAG0318_RS113720
2. galactarate dehydratase, EC 4.2.1.42
   D-Galactarate -> 5-Dehydro-4-deoxy-D-glucarate + H2O  (cytosol)
   Genes: WP_000134282.1 or SAG0318_RS119595 or SAG0318_RS120090
Subsystem: Ascorbate and aldarate metabolism

1. biotin-carboxyl-carrier-protein:carbon-dioxide ligase (ADP-forming)
   Holocarboxylase (biotin covalent bound to Lys residue of apoC) + ATP + Bicarbonate -> ADP + Carboxybiotin-carboxyl-carrier protein + H+ + phosphate  (cytosol)
   Genes: (SAG0318_RS120815 and SAG0318_RS120825 and SAG0318_RS116095 and unknown gene) or WP_001084004.1
2. Biotin synthase, EC 2.8.1.6
   S-Adenosyl-L-methionine + Dethiobiotin + Sulfur -> Biotin + 5-Deoxyadenosine + H+ + L-methionine  (cytosol)
   Genes: 1154909.3.1775.peg
Subsystem: Biotin metabolism

1. biuret amidohydrolase
   Biuret + H2O <-> Allophanate + Ammonium  (cytosol)
   Genes: WP_000594935.1 or SAG0318_RS119175 or SAG0318_RS113505 or def
2. Biuret amidohydrolase
   Biuret + H2O + H+ <-> CO2 + Ammonium + Urea  (cytosol)
   Genes: def or SAG0318_RS113505 or SAG0318_RS119175 or WP_000594935.1
Subsystem: Atrazine degradation

1. (3S)-citryl-CoA oxaloacetate-lyase (acetyl-CoA-forming)
   (3S)-Citryl-CoA <-> Acetyl-CoA + H+ + Oxaloacetate  (cytosol)
   Genes: WP_000134312.1 or SAG0318_RS112415
2. methyloxaloacetate carboxy-lyase (2-oxobutanoate-forming)
   2-Oxobutanoate + CO2 <-> H+ + Methyloxaloacetate  (cytosol)
   Genes: WP_000348821.1 or SAG0318_RS119130
Subsystem: C5-branched dibasic acid metabolism

1. 3alpha,7alpha,24-trihydroxy-5beta-cholestanoyl-CoA oxidoreductase (NAD)
   25(S)-trihydroxycoprostanoyl-CoA + NAD+ <-> 3a,7a-Dihydroxy-5b-24-oxocholestanoyl-CoA + H+ + NADH  (cytosol)
   Genes: SAG0318_RS114240
Subsystem: Steroid metabolism

1. glutamyl-tRNA reductase, EC 1.2.1.70
   L-Glutamyl-tRNA(Glu) + H+ + NADPH -> L-Glutamate 1-semialdehyde + NADP+ + tRNA (Glu)  (cytosol)
2. Glutamyl-tRNA synthetase, EC 6.1.1.17
   ATP + L-glutamate + tRNA (Glu) -> AMP + L-Glutamyl-tRNA(Glu) + Diphosphate  (cytosol)
   Genes: SAG0318_RS111715
Subsystem: tRNA Charging

1. Sphingomyelin Phosphodiesterase, EC 3.1.4.12
   H2O + sphingomyelin betaine -> choline phosphate(1-) + N-acylsphingosine + H+  (cytosol)
   Genes: SAG0318_RS113285 or WP_000033937.1
Subsystem: Sphingolipid metabolism

1. Propanoyl Coenzyme A C-Acyltransferase cytosolic
   3a,7a-Dihydroxy-5b-24-oxocholestanoyl-CoA + CoA -> chenodeoxycholoyl coenzyme a + Propanoyl-CoA  (cytosol)
   Genes: WP_000136508.1
2. Alcohol Dehydrogenase Bile Acid Biosynthesis
   NAD+ + 5beta-cholestane-3alpha,7alpha,26-triol <-> H+ + NADH + 3alpha,7alpha-dihydroxy-5beta-cholestan-26-al  (cytosol)
   Genes: SAG0318_RS111195 or SAG0318_RS111190 or SAG0318_RS111470 or QOR44_RS07990
Subsystem: Bile acid synthesis

1. isochorismatase, EC 3.3.2.1
   H2O + Isochorismate -> 2,3-Dihydro-2,3-dihydroxybenzoate + Pyruvate  (cytosol)
   Genes: WP_000158740.1 or SAG0318_RS114175 or WP_000128173.1
Subsystem: Biosynthesis of siderophore group nonribosomal peptides

1. 3-deoxy-manno-octulosonate cytidylyltransferase, EC 2.7.7.38
   CTP + 3-Deoxy-D-manno-2-octulosonate -> CMP-3-deoxy-D-manno-octulosonate + Diphosphate  (cytosol)
   Genes: QOR44_RS09075 or SAG0318_RS113410
2. dTDP-4-dehydrorhamnose reductase, reversible, EC 1.1.1.133
   dTDP-4-dehydro-6-deoxy-L-mannose(2-) + H+ + NADPH <-> dTDP-L-rhamnose + NADP+  (cytosol)
   Genes: SAG0318_RS119635 or SAG0318_RS119635
Subsystem: Lipopolysaccharide biosynthesis

1. [Protein]-L-serine epimerase
   Protein serine <-> [Protein]-D-serine  (cytosol)
   Genes: WP_000378349.1 or SAG0318_RS113900
2. ATP:protein-L-histidine N(pi)-phosphotransferase
   ATP + Protein histidine -> ADP + H+ + Protein N-pros-phosphohistidine  (cytosol)
   Genes: SAG0318_RS115060 or WP_000047534.1
Subsystem: Histone phosphorylation

1. cis-2-Methyl-5-isopropylhexa-2,5-dienal dehydrogenase
   cis-2-Methyl-5-isopropylhexa-2,5-dienal + H2O + NAD+ <-> cis-2-Methyl-5-isopropylhexa-2,5-dienoic acid + 2 H+ + NADH  (cytosol)
   Genes: SAG0318_RS117145 or WP_000542446.1
2. trans-2-Methyl-5-isopropylhexa-2,5-dienal dehydrogenase
   H2O + NAD+ + trans-2-Methyl-5-isopropylhexa-2,5-dienal <-> 2 H+ + NADH + trans-2-Methyl-5-isopropylhexa-2,5-dienoic acid  (cytosol)
   Genes: SAG0318_RS117145 or WP_000542446.1
Subsystem: Limonene and pinene degradation

1. N-Methyl-2-oxoglutaramate methylamidohydrolase
   H2O + N-Methyl-2-oxoglutaramate <-> 2-Oxoglutarate + methylammonium  (cytosol)
   Genes: WP_000392202.1 or WP_001875682.1 or WP_000824615.1 or WP_000511832.1 or WP_000231326.1
Subsystem: Primary amine metabolism

1. ITP oxaloacetate carboxy lyase adding ITP phosphoenolpyruvate forming, irreversible
   ITP(3-) + Oxaloacetate -> CO2 + IDP(3-) + Phosphoenolpyruvate  (cytosol)
   Genes: WP_000595814.1 or SAG0318_RS117200
Subsystem: Citric acid cycle

1. Oxaloacetate Decarboxylase, EC 1.1.1.38, 1.1.1.40, 4.1.1.-, 4.1.1.3
   H+ + Oxaloacetate -> CO2 + Pyruvate  (cytosol)
   Genes: WP_000348821.1 or SAG0318_RS119130
2. ATP:(R)-Glycerate 3-Phosphotransferase Ec:2.7.1.31
   ATP + D-glycerate -> 3-Phospho-D-glycerate + ADP + H+  (cytosol)
   Genes: WP_000869905.1 or SAG0318_RS117050 or SAG0318_RS113080 or SAG0318_RS0110885 or SAG0318_RS116275
Subsystem: Unassigned

1. (Z)-phenylacetaldehyde-oxime hydro-lyase
   (Z)-Phenylacetaldehyde oxime <-> Benzyl cyanide + H2O  (cytosol)
   Genes: WP_000625941.1 or WP_000369172.1 or SAG0318_RS114295
Subsystem: Cyanoamino acid metabolism

1. Inorganic Diphosphatase, EC 3.6.1.1
   H2O + Diphosphate -> H+ + 2 phosphate  (cytosol)
   Genes: WP_000036020.1 or SAG0318_RS119500
Subsystem: Oxidative phosphorylation

1. RE1944, EC 2.3.1.65
   ATP + Lipoate <-> lipoyl-AMP(1-) + Diphosphate  (cytosol)
   Genes: SAG0318_RS117160 or SAG0318_RS115850
Subsystem: Lipoate metabolism

1. Se-Adenosylselenohomocysteine Hydrolase, EC 3.3.1.1
   H2O + Se-Adenosylselenohomocysteine -> Adenosine + Selenohomocysteine  (cytosol)
   Genes: WP_000128173.1 or WP_000158740.1 or SAG0318_RS114175
2. Selenate Adenylyltransferase, EC 2.7.7.4
   ATP + H+ + selenate -> Adenylylselenate + Diphosphate  (cytosol)
   Genes: WP_000802360.1
Subsystem: Selenoamino acid metabolism

1. Superoxide Dismutase, EC 1.15.1.1
   2 H+ + 2 superoxide -> Hydrogen peroxide + O2  (cytosol)
   Genes: SAG0318_RS116300
2. hydrogen peroxide reductase (thioredoxin), EC 1.11.1.7
   Hydrogen peroxide + Reduced thioredoxin -> 2 H2O + Oxidized thioredoxin  (cytosol)
   Genes: SAG0318_RS114425
Subsystem: ROS detoxification

1. Hypotaurine:NAD+ Oxidoreductase
   H2O + Hypotaurine + NAD+ <-> H+ + NADH + Taurine  (cytosol)
   Genes: WP_000043884.1
2. L-arginine:taurine amidinotransferase
   L-arginine + Taurine <-> Ornithine + Taurocyamine  (cytosol)
   Genes: SAG0318_RS112345 or SAG0318_RS113675 or fsa
Subsystem: Taurine and hypotaurine metabolism

1. triphosphoribosyl-dephospho-CoA synthase
   ATP + Dephospho-CoA + H+ <-> Adenine + 2-(5-triphosphoribosyl)-3-dephospho-CoA  (cytosol)
   Genes: SAG0318_RS119335 or upp or SAG0318_RS120450 or WP_000103845.1 or QOR44_RS02145
2. Peptide-methionine thioredoxin-disulfide S-oxidoreductase
   H2O + Peptide-L-methionine + Oxidized thioredoxin <-> Peptide-L-methionine (R)-S-oxide + Reduced thioredoxin  (cytosol)
   Genes: SAG0318_RS115750
Subsystem: Others

1. ATP:Pantothenate 4-Phosphotransferase, EC 2.7.1.33
   N-[(R)-pantothenoyl]-L-cysteinate + ATP <-> N-((R)-4-Phosphopantothenoyl)-L-cysteine + ADP + H+  (cytosol)
   Genes: SAG0318_RS115660
Subsystem: CoA catabolism